Model Exported from COBRA Toolbox (pwendering/COMMIT): genome-scale metabolic model of an organism or community that the file does not name
File Soil763.xml in the GitHub repository pwendering/COMMIT.

The model has 2033 reactions, 1183 metabolites and 930 genes. Metabolites by compartment: cytosol 991, extracellular space 192.
The model file names no subsystems; reactions are grouped by the subsystem or pathway that their identifiers have in BiGG, VMH, KEGG or MetaCyc, so a group may be only a fragment of its pathway.

Subsystems (reactions, genes):
- Reactions with no subsystem: 1633, 754
- Transport: 316, 196
- Exchange and demand reactions: 77, 0
- lupulone and humulone biosynthesis: 1, 1
- hydrogen sulfide biosynthesis II (mammalian): 1, 1
- petrobactin biosynthesis: 1, 1
- superpathway of allantoin degradation in yeast: 1, 2
- Butanoate metabolism: 1, 1
- Pyruvate metabolism: 1, 2
- ectoine degradation: 1, 1

Biomass reaction BIOMASS_Reaction: 0.00650293 Fe2+ + 0.214074 L-Proline + 0.000557809 Coenzyme A + 0.139553 UTP + 0.00504062 Calcium + 0.0917461 L-Histidine + 0.436303 L-Leucine + 0.245675 L-Threonine + 0.233442 L-Asparagine + 0.000330231 Zinc + 0.000215957 S-Adenosyl-L-methionine + 0.000215957 Pyridoxal 5'-phosphate + 0.000215957 5,10-Methylenetetrahydrofolate + 0.00756142 Fe3+ + 0.409798 L-Valine + 47.0666 H2O + 9.68419e-05 Menaquinol 8 + 0.000669178 Mn2+ + 0.281354 L-Isoleucine + 0.000215957 10-Formyltetrahydrofolate + 0.000215957 Thiamine diphosphate + 0.000215957 Riboflavin + 0.0253397 DATP + 0.59329 Glycine + 52.4155 ATP + 0.497466 L-Alanine + 0.000215957 Flavin adenine dinucleotide oxidized + 0.0261638 DGTP + 0.0261638 DCTP + 0.254849 L-Glutamine + 0.0253397 DTTP + 0.233442 L-Aspartate + 0.00504062 Chloride + 0.000432883 Nicotinamide adenine dinucleotide phosphate + 0.208303 GTP + 0.208977 L-Serine + 0.0886878 L-Cysteine + 0.004201 Sulfate + 0.148832 L-Methionine + 0.129292 CTP + 0.000686609 Cu2+ + 0.00840103 Magnesium + 0.286451 L-Arginine + 0.133541 L-Tyrosine + 0.332324 L-Lysine + 0.000215957 5,6,7,8-Tetrahydrofolate + 0.00177318 Nicotinamide adenine dinucleotide + 0.254849 L-Glutamate + 9.68419e-05 Co2+ + 0.0550478 L-Tryptophan + 0.189029 Potassium + 0.179414 L-Phenylalanine + 0.0968419 Undecaprenyl-diphospho-N-acetylmuramoyl-(N-acetylglucosamine)-L-ala-D-glu-meso-2,6-diaminopimeloyl-D-ala-D-ala => 52.2462 H+ + 0.749462 Diphosphate + 52.2462 ADP + 52.242 Phosphate + Biomass